iEcun (maureencarey/paradigm): Alternate Carbon Metabolism
Organism: an organism or community that the file does not name
19 reactions and 2 genes.
The model file names no subsystems; reactions are grouped by the subsystem or pathway that their identifiers have in BiGG, VMH, KEGG or MetaCyc, so a group may be only a fragment of its pathway.

1. Acetate-CoA ligase (ADP-forming) (ACCOAL), EC 6.2.1.13
   ATP + CoA + Propionate (n-C3:0) => ADP + Phosphate + Propanoyl-CoA  (cytoplasm)

2. L-fucose isomerase (ARABDI), EC 5.3.1.3
   D Arabinose => D-Ribulose  (cytoplasm)

3. Phosphofructokinase (PFK_2), EC 2.7.1.144, 2.7.1.11, 2.7.1.56
   ATP + D-Tagatose 6-phosphate => ADP + H+ + D-Tagatose 1,6-biphosphate  (cytoplasm)

4. 2,5-diketo-D-gluconate reductase (DKGLCNR1)
   2,5-diketo-D-gluconate + H+ + NADPH => 2-Dehydro-L-gulonate + NADP+  (cytoplasm)

5. Alcohol dehydrogenase (glycerol) (ALCD19), EC 1.1.1.21, 1.1.1.72
   D-Glyceraldehyde + H+ + NADH => Glycerol + NAD+  (cytoplasm)

6. Phosphoglucomutase (PGMT), EC 5.4.2.5, 5.4.2.8, 5.4.2.2
   D-Glucose 1-phosphate => D-Glucose 6-phosphate  (cytoplasm)

7. Alpha,alpha-trehalose-phosphate synthase (UDP-forming) (TRE6PS), EC 2.4.1.15
   D-Glucose 6-phosphate + UDPglucose => H+ + Alpha,alpha'-Trehalose 6-phosphate + UDP  (cytoplasm)

8. Trehalose-phosphatase (TRE6PP), EC 3.1.3.12
   H2O + Alpha,alpha'-Trehalose 6-phosphate => Phosphate + Trehalose  (cytoplasm)

9. Alpha,alpha-trehalase (TREH), EC 3.2.1.28
   H2O + Trehalose => 2 D-Glucose  (cytoplasm)

10. Phosphomannomutase (PMANM), EC 5.4.2.8
   D-Mannose 1-phosphate => D-Mannose 6-phosphate  (cytoplasm)

11. Mannose-6-phosphate isomerase (MAN6PI), EC 5.3.1.8
   D-Mannose 6-phosphate => D-Fructose 6-phosphate  (cytoplasm)

12. Phosphopentomutase (PPM), EC 5.4.2.7, 5.4.2.2
   Alpha-D-Ribose 1-phosphate => Alpha-D-Ribose 5-phosphate  (cytoplasm)

13. Galactokinase (GALKr), EC 2.7.1.6
   ATP + D-Galactose => ADP + Alpha-D-Galactose 1-phosphate + H+  (cytoplasm)
   Genes: AEWR_081470

14. Allose 6-phosphate isomerase (ALLPI), EC 5.3.1.6
   D-Allose 6-phosphate => Allulose 6-phosphate  (cytoplasm)
   Genes: AEWR_100060

15. Allantoate amidohydrolase (ALLTAMH), EC 3.5.3.9
   Allantoate + 2 H2O + 2 H+ => CO2 + 2 Ammonium + (-)-Ureidoglycolate  (cytoplasm)

16. Tartronate semialdehyde reductase (TRSARr), EC 1.1.1.60
   2-Hydroxy-3-oxopropanoate + H+ + NADH => (R)-Glycerate + NAD+  (cytoplasm)

17. Phosphopentomutase 2 (deoxyribose) (PPM2), EC 5.4.2.7
   2-Deoxy-D-ribose 1-phosphate => 2-Deoxy-D-ribose 5-phosphate  (cytoplasm)

18. Deoxyribose-phosphate aldolase (DRPA), EC 4.1.2.4
   2-Deoxy-D-ribose 5-phosphate => Acetaldehyde + Glyceraldehyde 3-phosphate  (cytoplasm)

19. Aldehyde dehydrogenase (acetaldehyde, NADP) (ALDD2y), EC 1.2.1.4, 1.2.1.-, 1.2.1.5
   Acetaldehyde + H2O + NADP+ => Acetate + 2 H+ + NADPH  (cytoplasm)

Genes: AEWR_081470, AEWR_100060